Dioxin degradation in Escherichia coli O17:K52:H18 (strain UMN026 / ExPEC)
Subsystem of Path2Models BMID000000141933, a genome-scale metabolic model of Escherichia coli O17:K52:H18 (strain UMN026 / ExPEC). It holds 7 reactions and 7 genes.
The model assigns no subsystems; reactions are grouped by the KEGG pathway of their KEGG reaction, so a group may be only a fragment of its pathway. Arrows are two-way because the pipeline did not curate directions.

reaction | equation | compartment | EC | gene rule | PMID
MNXR3976_i: R02601 | H2O + 2-Hydroxy-2,4-pentadienoate <-> 4-hydroxy-2-oxopentanoate | intracellular | 4.2.1.-, 4.2.1.80 | ECUMN_0393 | -
MNXR2997_i: 4-hydroxy-2-oxopentanoate pyruvate-lyase (acetaldehyde-forming) | pyruvate + acetaldehyde <-> 4-hydroxy-2-oxopentanoate | intracellular | 4.1.3.39 | ECUMN_0395 | -
MNXR353_i: acetaldehyde:NAD+ oxidoreductase (CoA-acetylating) | H(+) + NADH(2-) + acetyl-CoA(4-) <-> CoA + acetaldehyde + NAD(+) | intracellular | 1.2.1.10 | ECUMN_0394 or ECUMN_1538 or ECUMN_2767 | -
MNXR6788_i: biphenyl,NADH2:oxygen oxidoreductase (2,3-hydroxylating) | H(+) + NADH(2-) + biphenyl + dioxygen <-> (1S,2R)-3-phenylcyclohexa-3,5-diene-1,2-diol + NAD(+) | intracellular | 1.14.12.18 | ECUMN_2860 or ECUMN_2862 | -
MNXR15995_i: biphenyl,NADH:oxygen oxidoreductase (2,3-hydroxylating) | H(+) + biphenyl + dioxygen + NADPH <-> (1S,2R)-3-phenylcyclohexa-3,5-diene-1,2-diol + NADP(+) | intracellular | 1.14.12.18 | ECUMN_2860 or ECUMN_2862 | -
MNXR15994_i: R05262 | H(+) + dioxygen + NADPH + 4-chlorobiphenyl <-> NADP(+) + (1S,2R)-3-(4-chlorophenyl)cyclohexa-3,5-diene-1,2-diol | intracellular | 1.14.12.18 | ECUMN_2860 or ECUMN_2862 | -
MNXR15993_i: biphenyl,NADH:oxygen oxidoreductase (2,3-hydroxylating) | H(+) + NADH(2-) + dioxygen + 4-chlorobiphenyl <-> (1S,2R)-3-(4-chlorophenyl)cyclohexa-3,5-diene-1,2-diol + NAD(+) | intracellular | 1.14.12.18 | ECUMN_2860 or ECUMN_2862 | -

Genes: ECUMN_0395, ECUMN_0393, ECUMN_0394, ECUMN_1538, ECUMN_2767, ECUMN_2860, ECUMN_2862